Reactions with no subsystem in an organism or community that the file does not name
Subsystem of iCbes, Genome-scale metabolic model of Cladicellulosiruptor bescii (zhanglab/GEM-iCbes), a genome-scale metabolic model of an organism or community that the file does not name. It holds 67 reactions and 66 genes.

reaction | equation | compartment | EC | gene rule | PMID
GTP:3-phospho-D-glycerate 1-phosphotransferase (PGK, phosphoglycerate kinase) | GDP + 3-Phospho-D-glyceroyl phosphate <-> GTP + 3-Phospho-D-glycerate | cytosol | 2.7.2.3 | Athe_1405 | 20557574
S-adenosylmethionine:tRNA ribosyltransferase-isomerase | S-Adenosyl-L-methionine + tRNA 7-aminomethyl-7-carbaguanine -> L-Methionine + H+ + Adenine + Epoxyqueuosine34 in tRNA | cytosol | 2.4.99.17 | Athe_0245 | -
O-acetyl-L-homoserine:methanethiol 3-amino-3-carboxypropyltransferase | Methanethiol + O-Acetyl-L-homoserine <-> Acetate + L-Methionine + H+ | cytosol | 2.5.1.49 | Athe_1124 | -
O3-Acetyl-L-serine acetate-lyase (adding hydrogen sulfide) | O-Acetyl-L-serine + Hydrogen selenide <-> Acetate + H+ + L-Selenocysteine | cytosol | 2.5.1.47 | Athe_1165 or Athe_1615 | -
O-Acetylhomoserine succinate-lyase (adding cysteine) | O-Acetyl-L-homoserine + L-Selenocysteine <-> Acetate + H+ + L-Selenocystathionine | cytosol | 2.5.1.48 | Athe_1190 | -
diphosphate phosphohydrolase | H2O + Diphosphate -> 2 Orthophosphate + H+ | cytosol | 3.6.1.8 | Athe_0647 | 12657645
acetaldehyde:NAD+ oxidoreductase (CoA-acetylating) | NADH + Acetyl-CoA + H+ <-> NAD+ + CoA + Acetaldehyde | cytosol | 1.2.1.10 | engineered_AdhE | 30009131
ethanol:NAD+ oxidoreductase | NADH + H+ + Acetaldehyde <-> NAD+ + Ethanol | cytosol | 1.1.1.1 | engineered_AdhE | 30009131
GTP 7,8-8,9-dihydrolase | H2O + GTP -> Formate + H+ + 7,8-Dihydroneopterin 3'-triphosphate | cytosol | 3.5.4.16 | Athe_0441 | -
dihydroneopterin triphosphate aldolase (PTS III) | 7,8-Dihydroneopterin 3'-triphosphate <-> 2-Amino-4-hydroxy-6-hydroxymethyl-7,8-dihydropteridine + Glycolaldehyde triphosphate | cytosol | 4.1.2.60 | Athe_0440 | -
hydrogen-sulfide:NADP+ oxidoreductase | 3 H2O + 3 NADP+ + Hydrogen sulfide <-> 3 NADPH + 4 H+ + Sulfite | cytosol | 1.8.1.2 | Athe_1188 | 25108266
Glycerone phosphate phosphohydrolase | H2O + Glycerone phosphate <-> Orthophosphate + Glycerone | cytosol | 3.1.3.1, 3.1.3.2 | Athe_2754 | -
Lactose galactohydrolase | H2O + Lactose <-> D-Glucose + D-Galactose | cytosol | 3.2.1.23, 3.2.1.108 | Athe_1927 or Athe_0857 | -
Isomaltose 6-alpha-D-glucanohydrolase | H2O + Isomaltose <-> 2 D-Glucose | cytosol | 3.2.1.10 | Athe_0165 | -
3-Ketolactose galactohydrolase | H2O + 3-Ketolactose <-> D-Glucose + 3-Keto-beta-D-galactose | cytosol | 3.2.1.23 | Athe_1927 or Athe_0857 | -
2-dehydropantoate formaldehyde-lyase (3-methyl-2-oxobutanoate-forming) | 2-Dehydropantoate <-> Formaldehyde + 3-Methyl-2-oxobutanoic acid | cytosol | 2.1.2.11, 4.1.2.12 | Athe_1981 | -
L-cystathionine L-homocysteine-lyase (deaminating; pyruvate-forming) | H2O + L-Cystathionine -> Pyruvate + L-Homocysteine + NH4+ | cytosol | 4.4.1.13, 4.4.1.8 | Athe_1496 | 25108266
(S)-2-Acetolactate pyruvate-lyase (carboxylating) | Thiamin diphosphate + H+ + (S)-2-Acetolactate <-> Pyruvate + 2-(alpha-Hydroxyethyl)thiamine diphosphate | cytosol | 2.2.1.6 | Athe_0503 and (Athe_0666 or Athe_0502) | 28782269
CoA:apo-ACP pantetheinephosphotransferase | CoA + Apo-[acyl-carrier-protein] -> Adenosine 3',5'-bisphosphate + H+ + Acyl-carrier protein | cytosol | 2.7.8.7 | Athe_1906 | -
alpha-arabinosidase (secreted) | 5 H2O + Arabinan(n=2) -> 6 L-Arabinose | extracellular space | 3.2.1.55 | Athe_0182 | -
CTP:phosphatidate cytidyltransferase | CTP + H+ + Phosphatidate / 1,2-Diacyl-sn-glycerol 3-phosphate -> Diphosphate + CDP-diacylglycerol | cytosol | 2.7.7.41 | Athe_1811 | -
CDPdiacylglycerol:glycerol-3-phosphate phosphatidyltransferase | sn-Glycerol 3-phosphate + CDP-diacylglycerol -> CMP + H+ + Phosphatidylglycerophosphate | cytosol | 2.7.8.5 | Athe_0984 | -
CDP-diacylglycerol:phosphatidylglycerol 3-phosphatidyltransferase | CDP-diacylglycerol + Phosphatidylglycerol -> CMP + H+ + Cardiolipin | cytosol | 2.7.8.41 | Athe_1459 | -
Pyrimidine-nucleoside:orthophosphate alpha-D-ribosyltransferase | Orthophosphate + Pyrimidine nucleoside <-> H+ + Pyrimidine + alpha-D-Ribose 1-phosphate | cytosol | 2.4.2.2 | Athe_1775 | -
purine-nucleoside:phosphate ribosyltransferase | Orthophosphate + N-D-Ribosylpurine <-> alpha-D-Ribose 1-phosphate + Purine | cytosol | 2.4.2.1 | Athe_1772 | -
purine-deoxynucleoside:phosphate ribosyltransferase | Orthophosphate + Purine deoxyribonucleoside <-> 2-Deoxy-D-ribose 1-phosphate + Purine | cytosol | 2.4.2.1 | Athe_1772 | -
ADP-glucose starch synthase | H2O + 8 ADP-glucose -> 8 ADP + 8 H+ + Amylose(n=8) | cytosol | 2.4.1.21 | Athe_0555 | -
UDP-alpha-D-glucose:1,2-diacyl-sn-glycerol 3-beta-D-glucosyltransferase | UDP-glucose + 1,2-Diacyl-sn-glycerol -> UDP + H+ + 3-D-Glucosyl-1,2-diacylglycerol | cytosol | 2.4.1.315 | Athe_1794 | -
UDP-alpha-D-glucose:1,2-diacyl-3-O-(beta-D-glucopyranosyl)-sn-glycerol 6-glucosyltransferase | UDP-glucose + 3-D-Glucosyl-1,2-diacylglycerol -> UDP + H+ + Diglucosyldiacylglycerol | cytosol | 2.4.1.315 | Athe_1794 | -
UDP-alpha-D-glucose:diglucosyldiacylglycerol 6-glucosyltransferase | UDP-glucose + Diglucosyldiacylglycerol -> UDP + H+ + Triglucosyldiacylglycerol | cytosol | 2.4.1.315 | Athe_1794 | -
N-acetyl-D-mannosamine N-acetylmannosaminohydrolase | UDP + H+ + N-Acetyl-D-mannosamine <-> H2O + UDP-N-acetyl-D-mannosamine | cytosol | 3.2.1.-, 5.1.3.14 | Athe_1946 | -
D-O-Phosphoserine phosphohydrolase | H2O + O-Phospho-D-serine <-> Orthophosphate + D-Serine | cytosol | 3.1.3.3 | Athe_1322 | -
dTDPglucose 4-epimerase | dTDP-glucose <-> dTDP-galactose | cytosol | 5.1.3.2 | Athe_1148 or Athe_0940 | -
N-Acetylmuramoyl-Ala amidohydrolase | H2O + N-Acetylmuramoyl-Ala <-> L-Alanine + N-Acetylmuramate | cytosol | 3.5.1.28 | Athe_1064 or Athe_1793 or Athe_1080 or Athe_0430 or Athe_1560 | -
3-Phospho-D-erythronate hydro-lyase | 3-Phospho-D-erythronate <-> H2O + Phosphoenol-4-deoxy-3-tetrulosonate | cytosol | 4.2.1.11 | Athe_1403 | -
peptidoglycan glycosyltransferase | H+ + Undecaprenyl-diphospho-N-acetylmuramoyl-(N-acetylglucosamine)-L-alanyl-D-glutamyl-meso-2,6-diaminopimeloyl-D-alanyl-D-alanine + [GlcNAc-(1->4)-Mur2Ac(oyl-L-Ala-g-D-Glu-A2pm-D-Ala-D-Ala)]n-diphosphoundecaprenol (Peptidoglycan n) -> di-trans,poly-cis-Undecaprenyl diphosphate + [GlcNAc-(1->4)-Mur2Ac(oyl-L-Ala-g-D-Glu-A2pm-D-Ala-D-Ala)]n-diphosphoundecaprenol (Peptidoglycan n+1) | cytosol | 2.4.1.129 | Athe_2648 | -
peptidoglycan glycosyltransferase | Undecaprenyl-diphospho-N-acetylmuramoyl-(N-acetylglucosamine)-L-alanyl-gamma-D-glutamyl-L-lysyl-D-alanyl-D-alanine + [GlcNAc-(1->4)-Mur2Ac(oyl-L-Ala-g-D-Glu-L-Lys-D-Ala-D-Ala)]n-diphosphoundecaprenol (Peptidoglycan n) <-> di-trans,poly-cis-Undecaprenyl diphosphate + [GlcNAc-(1->4)-Mur2Ac(oyl-L-Ala-g-D-Glu-L-Lys-D-Ala-D-Ala)]n-diphosphoundecaprenol (Peptidoglycan n+1) | cytosol | 2.4.1.129 | Athe_2648 | -
ATP:L-selenomethione S-adenosyltransferase | H2O + ATP + L-Selenomethionine <-> Orthophosphate + Diphosphate + Se-Adenosylselenomethionine | cytosol | 2.5.1.6 | Athe_0686 | -
Se-Adenosylselenohomocysteine hydrolase | H2O + Se-Adenosyl-L-selenohomocysteine <-> Adenosine + Selenohomocysteine | cytosol | 3.3.1.1 | Athe_0883 | -
1,4-beta-D-Glucan glucohydrolase | H2O + Celloheptaose -> D-Glucose + Cellohexaose | cytosol | 3.2.1.74 | Athe_1865 | -
1,4-beta-D-Glucan glucohydrolase | H2O + Cellohexaose -> D-Glucose + Cellopentaose | cytosol | 3.2.1.74 | Athe_1865 | -
1,4-beta-D-Glucan glucohydrolase | H2O + Cellopentaose -> D-Glucose + Cellotetraose | cytosol | 3.2.1.74 | Athe_1865 | -
1,4-beta-D-Glucan glucohydrolase | H2O + Cellotetraose -> D-Glucose + Cellotriose | cytosol | 3.2.1.74 | Athe_1865 | -
cellotriose glucohydrolase | H2O + Cellotriose -> D-Glucose + Cellobiose | cytosol | 3.2.1.74 | Athe_1865 | -
cellobiose 2-epimerase | 2 Cellobiose -> H2O + 1,4-beta-D-Mannooligosaccharide(n=4) | cytosol | 5.1.3.11 | Athe_2557 | 23093406
N,N-dimethyl-1,4-phenylenediamine, aniline:NADP+ oxidoreductase | 2 NADP+ + Aniline + N,N-Dimethyl-1,4-phenylenediamine <-> 2 NADPH + 2 H+ + para-(Dimethylamino)azobenzene | cytosol | 1.7.1.6 | Athe_0927 | -
rubredoxin:superoxide oxidoreductase | 2 H+ + Reduced rubredoxin + O2.- <-> Hydrogen peroxide + Oxidized rubredoxin | cytosol | 1.15.1.2 | Athe_1492 | -
D-sorbitol-6-phosphate:NAD+ 2-oxidoreductase | NAD+ + Sorbitol 6-phosphate <-> NADH + H+ + D-Fructose 6-phosphate | cytosol | 1.1.1.140 | Athe_0698 | -
sedoheptulose-7-phosphate:D-glyceraldehyde-3-phosphate glyceronetransferase | D-Glyceraldehyde 3-phosphate + Sedoheptulose 7-phosphate <-> D-Fructose 6-phosphate + D-Erythrose 4-phosphate | cytosol | 2.2.1.2 | Athe_1489 | -
3-(indol-3-yl)pyruvate:ferredoxin oxidoreductase (decarboxylating,CoA-indole-acetylating) | CoA + Oxidized ferredoxin (Cbes-specific) (CbFdox) + Indolepyruvate <-> CO2 + H+ + Reduced ferredoxin (Cbes-specific) (CbFdred) + S-2-(Indol-3-yl)acetyl-CoA | cytosol | 1.2.7.8 | (Athe_1008 and Athe_1009) or (Athe_1505 and Athe_1506) | -
CoA:NADP+ oxidoreductase | NADP+ + 2 CoA <-> NADPH + H+ + CoA-disulfide | cytosol | 1.8.1.14 | peg.2268 | -
S-adenosyl-L-methionine:uroporphyrinogen-III C-methyltransferase | S-Adenosyl-L-methionine + Uroporphyrinogen III <-> S-Adenosyl-L-homocysteine + H+ + Precorrin 1 | cytosol | 2.1.1.107 | Athe_1199 | -
S-Adenosyl-L-homocysteine aminohydrolase | H2O + S-Adenosyl-L-homocysteine <-> Ammonia + H+ + S-Inosyl-L-homocysteine | cytosol | 3.5.4.28 | Athe_0884 | -
S-adenosyl-L-methionine:precorrin-1 C-methyltransferase | S-Adenosyl-L-methionine + Precorrin 1 <-> S-Adenosyl-L-homocysteine + Precorrin 2 | cytosol | 2.1.1.107 | Athe_1199 | -
phosphoglycerate dehydrogenase | NAD+ + 2-Hydroxyglutarate <-> NADH + 2-Oxoglutarate + H+ | cytosol | 1.1.1.95 | Athe_1994 or Athe_2125 | -
butanoyl-CoA:carbon-dioxide ligase (ADP-forming) | ATP + Butanoyl-CoA + HCO3- <-> ADP + Orthophosphate + H+ + (2S)-Ethylmalonyl-CoA | cytosol | 6.4.1.3 | Athe_1316 | -
GTP 3',8-cyclase | NADH + S-Adenosyl-L-methionine + GTP -> NAD+ + L-Methionine + 5'-Deoxyadenosine + (8S)-3',8-Cyclo-7,8-dihydroguanosine 5'-triphosphate | cytosol | 4.1.99.22 | Athe_0829 | -
cyanophycin:L-aspartate ligase (ADP-forming) | ATP + L-Aspartate + [L-Asp(4-L-Arg)]n <-> ADP + Orthophosphate + H+ + [L-Asp(4-L-Arg)]n-L-Asp | cytosol | 6.3.2.29 | Athe_0527 | -
cyanophycin:L-arginine ligase (ADP-forming) | ATP + L-Arginine + [L-Asp(4-L-Arg)]n-L-Asp <-> ADP + Orthophosphate + H+ + [L-Asp(4-L-Arg)]n+1 | cytosol | 6.3.2.30 | Athe_0527 | -
beta-D-glucoside glucohydrolase | H2O + Dhurrin -> D-Glucose + (S)-4-Hydroxymandelonitrile | cytosol | 3.2.1.21 | Athe_0458 | -
beta-D-glucoside glucohydrolase | H2O + Lotaustralin -> D-Glucose + (2R)-2-Hydroxy-2-methylbutanenitrile | cytosol | 3.2.1.21 | Athe_0458 | -
beta-D-glucoside glucohydrolase | H2O + Linamarin -> D-Glucose + Acetone cyanohydrin | cytosol | 3.2.1.21 | Athe_0458 | -
D-ribose 5-phosphate,D-glyceraldehyde 3-phosphate pyridoxal 5'-phosphate-lyase (glutamine-hydrolyzing) | L-Glutamine + D-Ribose 5-phosphate + D-Glyceraldehyde 3-phosphate -> 3 H2O + Orthophosphate + Pyridoxal phosphate + L-Glutamate + H+ | cytosol | 4.3.3.6 | Athe_1908 and Athe_1909 | -
(7,8-dihydropterin-6-yl)methyl diphosphate:4-(beta-D-ribofuranosyl)aniline 5'-phosphate 6-hydroxymethyl-7,8-dihydropterintransferase | 2-Amino-7,8-dihydro-4-hydroxy-6-(diphosphooxymethyl)pteridine + 4-(beta-D-Ribofuranosyl)aniline 5'-phosphate <-> Diphosphate + N-[(7,8-Dihydropterin-6-yl)methyl]-4-(beta-D-ribofuranosyl)aniline 5'-phosphate | cytosol | 2.5.1.105 | Athe_0500 | -
beta-1,4-mannobiose 2-epimerase | Mannobiose <-> 4-O-beta-D-Mannopyranosyl-D-glucopyranose | cytosol | 5.1.3.11 | Athe_2557 | 23093406
beta-D-4-deoxy-Delta4-GlcAp-(1->3)-D-GalNAc6S hydrolase | H2O + 4-Deoxy-beta-D-gluc-4-enuronosyl-(1,3)-N-acetyl-D-galactosamine 6-sulfate <-> 5-Dehydro-4-deoxy-D-glucuronate + N-Acetyl-D-galactosamine 6-sulfate | cytosol | 3.2.1.180 | Athe_0099 | -
thiamine phosphate synthase | H+ + H+ + 4-Amino-5-hydroxymethyl-2-methylpyrimidine diphosphate + 2-[(2R,5Z)-2-Carboxy-4-methylthiazol-5(2H)-ylidene]ethyl phosphate -> CO2 + Diphosphate + Thiamin monophosphate | cytosol | 2.5.1.3 | Athe_0372 | -

Genes: Athe_1405, Athe_0245, Athe_0647, Athe_0884, engineered_AdhE, Athe_0441, Athe_1124, Athe_1188, Athe_2754, Athe_1927, Athe_0857, Athe_1981, Athe_1496, Athe_1865, Athe_2557, Athe_1906, Athe_0165, Athe_0182, Athe_1811, Athe_0984, Athe_1459, Athe_1775, Athe_0555, Athe_1794, Athe_1946, Athe_1322, Athe_1148, Athe_0940, Athe_1165, Athe_1615, Athe_1064, Athe_1793, Athe_1080, Athe_0430, Athe_1560, Athe_1403, Athe_2648, Athe_0503, Athe_0666, Athe_0502, Athe_0686, Athe_0883, Athe_1190, Athe_0927, Athe_1492, Athe_0698, Athe_1008, Athe_1009, Athe_1505, Athe_1506, peg.2268, Athe_1199, Athe_1994, Athe_2125, Athe_1772, Athe_1489, Athe_1316, Athe_0829, Athe_0527, Athe_0458, Athe_1908, Athe_1909, Athe_0500, Athe_0099, Athe_0372, Athe_0440